# Metabolic pathways - Grus americana (Whooping crane) (part 7 of 10)
KEGG pathway game01100
Organism: Grus americana (Whooping crane) (Eukaryotes > Animals > Birds > other Neoaves)
The steps and any description are KEGG's general ones. This genome's genes are matched to them by orthology.
Only part of this genome's gene assignments is listed here.

## Further reactions
  Thiosulfate <=> Sulfite. Thiosulfate + Cyanide ion <=> Sulfite + Thiocyanate (R01931, EC 2.8.1.1). Catalysed by thiosulfate/3-mercaptopyruvate sulfurtransferase: MPST, 129201528.
  ADP <=> AMP. ADP + H2O <=> AMP + Orthophosphate (R00122, EC 3.6.1.5). Catalysed by apyrase: ENTPD3, ENTPD1, ENTPD8, 129215403.
  AMP <=> Adenosine. ATP + Adenosine <=> ADP + AMP (R00185, EC 2.7.1.20). Catalysed by adenosine kinase: ADK (129208865).
  AMP <=> Adenine. AMP + Diphosphate <=> Adenine + 5-Phospho-alpha-D-ribose 1-diphosphate (R00190, EC 2.4.2.7). Catalysed by adenine phosphoribosyltransferase: APRT (129212453).
  P1,P4-Bis(5'-adenosyl)tetraphosphate <=> ATP. P1,P4-Bis(5'-adenosyl)tetraphosphate + H2O <=> ATP + AMP (R00184, EC 3.6.1.17). Catalysed by bis(5'-nucleosidyl)-tetraphosphatase: NUDT2 (129199972).
  ATP <=> AMP. ATP + H2O <=> AMP + Diphosphate (R00087, EC 3.6.1.9). Catalysed by ectonucleotide pyrophosphatase/phosphodiesterase family member 1/3: ENPP1, ENPP3.
  ATP <=> 3',5'-Cyclic AMP. ATP <=> 3',5'-Cyclic AMP + Diphosphate (R00089, EC 4.6.1.1). Catalysed by adenylate cyclase 1: ADCY1; adenylate cyclase 2: ADCY2; adenylate cyclase 3: ADCY3; adenylate cyclase 5: ADCY5; adenylate cyclase 6: ADCY6; adenylate cyclase 7: ADCY7; adenylate cyclase 8: ADCY8; adenylate cyclase 9: ADCY9.
  3',5'-Cyclic AMP <=> AMP. 3',5'-Cyclic AMP + H2O <=> AMP (R00191, EC 3.1.4.17, 3.1.4.53). Catalysed by cAMP-specific phosphodiesterase 4: PDE4C (129197292), PDE4D (129199513), PDE4B (129209596); cGMP-inhibited 3',5'-cyclic phosphodiesterase B: PDE3B; dual 3',5'-cyclic-AMP and -GMP phosphodiesterase 11: PDE11A; calcium/calmodulin-dependent 3',5'-cyclic nucleotide phosphodiesterase: PDE1B, PDE1C, PDE1A; cGMP-dependent 3',5'-cyclic phosphodiesterase: PDE2A; high affinity cAMP-specific 3',5'-cyclic phosphodiesterase 7: PDE7A (129203464), PDE7B (129204219); high affinity cAMP-specific and IBMX-insensitive 3',5'-cyclic phosphodiesterase 8: PDE8B (129199913), PDE8A (129210550); cAMP and cAMP-inhibited cGMP 3',5'-cyclic phosphodiesterase 10: PDE10A; cGMP-inhibited 3',5'-cyclic phosphodiesterase A: PDE3A.
  dATP <=> dADP. dATP + Pyruvate <=> dADP + Phosphoenolpyruvate (R01138, EC 2.7.1.40). Catalysed by pyruvate kinase: PKM.
  dADP <=> dAMP. ATP + dAMP <=> ADP + dADP (R01547, EC 2.7.4.3). Catalysed by adenylate kinase: AK6.
  dAMP <=> Deoxyadenosine. dAMP + H2O <=> Deoxyadenosine + Orthophosphate (R02088, EC 3.1.3.5, 3.1.3.89). Catalysed by 5'-nucleotidase: NT5C1A, 129196771, NT5C1B, 129207592, NT5C2, NT5M, NT5C; 5'-deoxynucleotidase: HDDC2; 5'-nucleotidase: NT5E.
  Deoxyadenosine <=> Deoxyinosine. Deoxyadenosine + H2O <=> Deoxyinosine + Ammonia (R02556, EC 3.5.4.4). Catalysed by adenosine deaminase: ADA; adenosine deaminase CECR1: ADA2.
  dAMP <=> Deoxyadenosine. ATP + Deoxyadenosine <=> ADP + dAMP (R02089, EC 2.7.1.76). Catalysed by deoxycitidine/deoxyadenosine/deoxyguanosine kinase: DCK, 129212553.
  Sulfite <=> Sulfate. Sulfite + Oxygen + H2O <=> Sulfate + Hydrogen peroxide (R00533, EC 1.8.3.1). Catalysed by sulfite oxidase: SUOX (129198079).
  Hydrogen sulfide <=> S-Sulfanylglutathione. Hydrogen sulfide + Glutathione + Quinone <=> S-Sulfanylglutathione + Hydroquinone (R11929, EC 1.8.5.8). Catalysed by eukaryotic sulfide quinone oxidoreductase: SQOR (129210688).
  1-(5'-Phosphoribosyl)-5-amino-4-imidazolecarboxamide <=> 5-Amino-4-imidazolecarboxyamide. 1-(5'-Phosphoribosyl)-5-amino-4-imidazolecarboxamide + Diphosphate <=> 5-Amino-4-imidazolecarboxyamide + 5-Phospho-alpha-D-ribose 1-diphosphate (R04378, EC 2.4.2.7). Catalysed by adenine phosphoribosyltransferase: APRT.
  IMP <=> Hypoxanthine. IMP + Diphosphate <=> Hypoxanthine + 5-Phospho-alpha-D-ribose 1-diphosphate (R01132, EC 2.4.2.8). Catalysed by hypoxanthine phosphoribosyltransferase: HPRT1, 129212432.
  IMP <=> GMP. IMP + Ammonia + NADP+ <=> GMP + NADPH + H+ (R01134, EC 1.7.1.7). Catalysed by GMP reductase: GMPR (129203154).
  Dimethylallyl diphosphate <=> tRNA containing 6-isopentenyladenosine. Dimethylallyl diphosphate + tRNA adenine <=> Diphosphate + tRNA containing 6-isopentenyladenosine (R01122, EC 2.5.1.75). Catalysed by tRNA dimethylallyltransferase: TRIT1 (129195944).
  3-Methyl-2-oxobutanoic acid <=> [Dihydrolipoyllysine-residue (2-methylpropanoyl)transferase] S-(2-methylpropanoyl)dihydrolipoyllysine. 3-Methyl-2-oxobutanoic acid + Enzyme N6-(lipoyl)lysine <=> [Dihydrolipoyllysine-residue (2-methylpropanoyl)transferase] S-(2-methylpropanoyl)dihydrolipoyllysine + CO2 (R01701, EC 1.2.4.4). Catalysed by 2-oxoisovalerate dehydrogenase E1 component subunit alpha: BCKDHA; 2-oxoisovalerate dehydrogenase E1 component subunit beta: BCKDHB.
  2-Oxobutanoate <=> 2-(alpha-Hydroxypropyl)thiamine diphosphate. 2-Oxobutanoate + Thiamin diphosphate <=> 2-(alpha-Hydroxypropyl)thiamine diphosphate + CO2 (R10996, EC 1.2.4.4). Catalysed by 2-oxoisovalerate dehydrogenase E1 component subunit alpha: BCKDHA; 2-oxoisovalerate dehydrogenase E1 component subunit beta: BCKDHB.
  2-(alpha-Hydroxypropyl)thiamine diphosphate <=> Enzyme N6-(S-propyldihydrolipoyl)lysine. 2-(alpha-Hydroxypropyl)thiamine diphosphate + Enzyme N6-(lipoyl)lysine <=> Enzyme N6-(S-propyldihydrolipoyl)lysine + Thiamin diphosphate (R10997, EC 1.2.4.4). Catalysed by 2-oxoisovalerate dehydrogenase E1 component subunit alpha: BCKDHA; 2-oxoisovalerate dehydrogenase E1 component subunit beta: BCKDHB.
  (S)-3-Methyl-2-oxopentanoic acid <=> [Dihydrolipoyllysine-residue (2-methylpropanoyl)transferase] S-(2-methylbutanoyl)dihydrolipoyllysine. (S)-3-Methyl-2-oxopentanoic acid + Enzyme N6-(lipoyl)lysine <=> [Dihydrolipoyllysine-residue (2-methylpropanoyl)transferase] S-(2-methylbutanoyl)dihydrolipoyllysine + CO2 (R04225, EC 1.2.4.4). Catalysed by 2-oxoisovalerate dehydrogenase E1 component subunit alpha: BCKDHA; 2-oxoisovalerate dehydrogenase E1 component subunit beta: BCKDHB.
  D-Fructose <=> D-Fructose 6-phosphate. ATP + D-Fructose <=> ADP + D-Fructose 6-phosphate (R00760, EC 2.7.1.1). Catalysed by hexokinase: HK2, HK1, 129208990, HK3.
  D-Fructose <=> D-Fructose 1-phosphate. ATP + D-Fructose <=> ADP + D-Fructose 1-phosphate (R00866, EC 2.7.1.3). Catalysed by ketohexokinase: KHK (129204319).
  D-Fructose 1-phosphate <=> Glycerone phosphate. D-Fructose 1-phosphate <=> Glycerone phosphate + D-Glyceraldehyde (R02568, EC 4.1.2.13). Catalysed by fructose-bisphosphate aldolase, class I: ALDOA, ALDOB, ALDOC.
  alpha-D-Glucose <=> beta-D-Glucose (R01602, EC 5.1.3.3). Catalysed by aldose 1-epimerase: GALM.
  beta-D-Glucose <=> beta-D-Glucose 6-phosphate. ATP + beta-D-Glucose <=> ADP + beta-D-Glucose 6-phosphate (R01600, EC 2.7.1.1, 2.7.1.2). Catalysed by hexokinase: HK2, HK1, 129208990, HK3; glucokinase: GCK.
  beta-D-Glucose <=> beta-D-Glucose 6-phosphate. beta-D-Glucose + ADP <=> beta-D-Glucose 6-phosphate + AMP (R09086, EC 2.7.1.147). Catalysed by ADP-dependent glucokinase: ADPGK.
  alpha-D-Glucose 6-phosphate <=> alpha-D-Glucose. alpha-D-Glucose 6-phosphate + H2O <=> alpha-D-Glucose + Orthophosphate (R01788, EC 3.1.3.9). Catalysed by glucose-6-phosphatase: G6PC1 (129195429), G6PC3 (129195443), G6PC2 (129208317).
  (Man)1 (Ser/Thr)1 <=> (GlcNAc)1 (Man)1 (Ser/Thr)1. UDP-N-acetyl-D-glucosamine + G13027 <=> UDP + G13026 (R07619, EC 2.4.1.-). Catalysed by beta-1,2-N-acetylglucosaminyltransferase: POMGNT1 (129209228).
  (GlcNAc)1 (Man)1 (Ser/Thr)1 <=> (GlcNAc)2 (Man)1 (Ser/Thr)1. UDP-N-acetyl-D-glucosamine + G13026 <=> UDP + G13028 (R07621, EC 2.4.1.-). Catalysed by mannosyl alpha-1,6-glycoprotein beta-1,6-N-acetyl-glucosaminyltransferase, isozyme B: MGAT5B.
  CTP <=> CMP. CTP + H2O <=> CMP + Diphosphate (R00515, EC 3.6.1.9, 3.6.1.-). Catalysed by ectonucleotide pyrophosphatase/phosphodiesterase family member 1/3: ENPP1, ENPP3; putative bifunctional nucleoside triphosphate pyrophosphatase / methyltransferase: ASMTL (129201661).
  CMP <=> Cytidine. CMP + H2O <=> Cytidine + Orthophosphate (R00511, EC 3.1.3.5). Catalysed by 5'-nucleotidase: NT5C1A, 129196771, NT5C1B, 129207592, NT5C2, NT5M, NT5C; 5'-nucleotidase: NT5E.
  Cytidine <=> Uridine. Cytidine + H2O <=> Uridine + Ammonia (R01878, EC 3.5.4.5). Catalysed by cytidine deaminase: CDA (129215934).
  Malonate <=> Malonyl-CoA. ATP + Malonate + CoA <=> AMP + Diphosphate + Malonyl-CoA (R12300, EC 6.2.1.76, 6.2.1.-). Catalysed by malonyl-CoA/methylmalonyl-CoA synthetase: ACSF3.
  Uracil <=> Pseudouridine 5'-phosphate. Uracil + D-Ribose 5-phosphate <=> Pseudouridine 5'-phosphate + H2O (R01055, EC 4.2.1.70). Catalysed by pseudouridylate synthase / pseudouridine kinase: 129209141.
  CMP <=> Cytidine. ATP + Cytidine <=> ADP + CMP (R00513, EC 2.7.1.48). Catalysed by uridine kinase: 129204389, UCK2 (129209570), UCKL1 (129214210), UCK1 (129215433).
  CMP <=> Cytidine. UTP + Cytidine <=> UDP + CMP (R00516). Catalysed by uridine kinase: 129204389, UCK2, UCKL1, UCK1.
  CMP <=> Cytidine. GTP + Cytidine <=> GDP + CMP (R00517, EC 2.7.1.48). Catalysed by uridine kinase: 129204389, UCK2, UCKL1, UCK1.
  CMP <=> Cytidine. dATP + Cytidine <=> dADP + CMP (R01548). Catalysed by uridine kinase: 129204389, UCK2, UCKL1, UCK1.
  CMP <=> Cytidine. dGTP + Cytidine <=> dGDP + CMP (R02091). Catalysed by uridine kinase: 129204389, UCK2, UCKL1, UCK1.
  CMP <=> Cytidine. dCTP + Cytidine <=> dCDP + CMP (R02371). Catalysed by uridine kinase: 129204389, UCK2, UCKL1, UCK1.
  CMP <=> Cytidine. dUTP + Cytidine <=> dUDP + CMP (R02372). Catalysed by uridine kinase: 129204389, UCK2, UCKL1, UCK1.
  CTP <=> CDP. CTP + H2O <=> CDP + Orthophosphate (R00569, EC 3.6.1.5). Catalysed by apyrase: ENTPD3, ENTPD1, ENTPD8, 129215403.
  CDP <=> CMP. ATP + CMP <=> ADP + CDP (R00512, EC 2.7.4.14). Catalysed by UMP-CMP kinase: CMPK1.
  CDP <=> CMP. CDP + H2O <=> CMP + Orthophosphate (R00514, EC 3.6.1.5). Catalysed by apyrase: ENTPD3, ENTPD1, ENTPD8, 129215403.
  UTP <=> UDP. UTP + H2O <=> UDP + Orthophosphate (R00159, EC 3.6.1.5). Catalysed by apyrase: ENTPD3, ENTPD1, ENTPD8, 129215403.
  dUDP <=> dUMP. ATP + dUMP <=> ADP + dUDP (R02098, EC 2.7.4.9). Catalysed by dTMP kinase: DTYMK.
  dUMP <=> dCMP. dCMP + H2O <=> dUMP + Ammonia (R01663, EC 3.5.4.12). Catalysed by dCMP deaminase: DCTD (129205671).
  L-Lysine + Biotin <=> Biocytin. Biocytin + H2O <=> Biotin + L-Lysine (R01077, EC 3.5.1.12). Catalysed by biotinidase: BTD (129203044).
  D-Proline <=> 1-Pyrroline-2-carboxylate. D-Proline + Oxygen <=> 1-Pyrroline-2-carboxylate + Hydrogen peroxide (R02894, EC 1.4.3.3). Catalysed by D-amino-acid oxidase: DAO.
  (S)-2,3,4,5-Tetrahydropyridine-2-carboxylate <=> L-Pipecolate. L-Pipecolate + Oxygen <=> (S)-2,3,4,5-Tetrahydropyridine-2-carboxylate + Hydrogen peroxide (R02204, EC 1.5.3.7). Catalysed by sarcosine oxidase / L-pipecolate oxidase: PIPOX.
  L-Serine <=> D-Serine (R00589, EC 5.1.1.18). Catalysed by serine racemase: SRR (129215150).
  L-Serine <=> L-Cysteine. L-Serine + Hydrogen sulfide <=> L-Cysteine + H2O (R00891, EC 4.2.1.22). Catalysed by cystathionine beta-synthase: 129201418.
  L-Serine <=> 5,10-Methylenetetrahydromethanopterin. L-Serine + 5,6,7,8-Tetrahydromethanopterin <=> 5,10-Methylenetetrahydromethanopterin + Glycine + H2O (R09099, EC 2.1.2.1). Catalysed by glycine hydroxymethyltransferase: SHMT2, SHMT1.
  Uroporphyrinogen I <=> Coproporphyrinogen I. Uroporphyrinogen I <=> Coproporphyrinogen I + 4 CO2 (R04972, EC 4.1.1.37). Catalysed by uroporphyrinogen decarboxylase: UROD.
  Heme <=> Biliverdin. Heme + 3 [Reduced NADPH---hemoprotein reductase] + 3 Oxygen <=> Biliverdin + CO + Fe2+ + 3 [Oxidized NADPH---hemoprotein reductase] + 3 H2O (R00311, EC 1.14.14.18). Catalysed by heme oxygenase 1: HMOX1 (129200790).
  Heme <=> Cytochrome c. Cytochrome c <=> Apocytochrome c + Heme (R02480, EC 4.4.1.17). Catalysed by cytochrome c heme-lyase: 129209568.
  Heme <=> Heme O. Heme + H2O + trans,trans-Farnesyl diphosphate <=> Heme O + Diphosphate (R07411, EC 2.5.1.141). Catalysed by heme o synthase: 129214724.
  L-Proline <=> Hydroxyproline. L-Proline + 2-Oxoglutarate + Oxygen <=> Hydroxyproline + Succinate + CO2 (R01252, EC 1.14.11.2). Catalysed by prolyl 4-hydroxylase: P4HA1 (129208545), P4HA3 (129209293), P4HA2 (129212867).
  Hydroxyproline <=> L-1-Pyrroline-3-hydroxy-5-carboxylate. Hydroxyproline + NAD+ <=> L-1-Pyrroline-3-hydroxy-5-carboxylate + NADH + H+ (R03291, EC 1.5.1.2). Catalysed by pyrroline-5-carboxylate reductase: PYCR1.
  Hydroxyproline <=> L-1-Pyrroline-3-hydroxy-5-carboxylate. Hydroxyproline + NADP+ <=> L-1-Pyrroline-3-hydroxy-5-carboxylate + NADPH + H+ (R03293, EC 1.5.1.2). Catalysed by pyrroline-5-carboxylate reductase: PYCR1.
  alpha-D-Ribose 1-phosphate <=> D-Ribose 5-phosphate (R01057, EC 5.4.2.2, 5.4.2.7). Catalysed by phosphoglucomutase: PGM1; phosphoglucomutase / phosphopentomutase: PGM2.
  UMP <=> UTP. UTP + H2O <=> UMP + Diphosphate (R00662, EC 3.6.1.9, 3.6.1.-). Catalysed by ectonucleotide pyrophosphatase/phosphodiesterase family member 1/3: ENPP1, ENPP3; putative bifunctional nucleoside triphosphate pyrophosphatase / methyltransferase: ASMTL.
  UMP <=> Uridine. UMP + H2O <=> Uridine + Orthophosphate (R00963, EC 3.1.3.5). Catalysed by 5'-nucleotidase: NT5C1A, 129196771, NT5C1B, 129207592, NT5C2, NT5M, NT5C; 5'-nucleotidase: NT5E.
  UMP <=> Uridine. UTP + Uridine <=> UDP + UMP (R00967). Catalysed by uridine kinase: 129204389, UCK2, UCKL1, UCK1.
  UMP <=> Uridine. GTP + Uridine <=> GDP + UMP (R00968, EC 2.7.1.48). Catalysed by uridine kinase: 129204389, UCK2, UCKL1, UCK1.
  UMP <=> Uridine. ITP + Uridine <=> IDP + UMP (R00970). Catalysed by uridine kinase: 129204389, UCK2, UCKL1, UCK1.
  UMP <=> Uridine. dGTP + Uridine <=> dGDP + UMP (R01880). Catalysed by uridine kinase: 129204389, UCK2, UCKL1, UCK1.
  UMP <=> Uridine. dTTP + Uridine <=> dTDP + UMP (R02097). Catalysed by uridine kinase: 129204389, UCK2, UCKL1, UCK1.
  UMP <=> Uridine. dCTP + Uridine <=> dCDP + UMP (R02327). Catalysed by uridine kinase: 129204389, UCK2, UCKL1, UCK1.
  UMP <=> Uridine. dUTP + Uridine <=> dUDP + UMP (R02332). Catalysed by uridine kinase: 129204389, UCK2, UCKL1, UCK1.
  Riboflavin <=> FMN. FMN + H2O <=> Riboflavin + Orthophosphate (R00548, EC 3.1.3.2). Catalysed by tartrate-resistant acid phosphatase type 5: ACP5 (129198616).
  FAD <=> FMN. FAD + H2O <=> AMP + FMN (R00160, EC 3.6.1.9). Catalysed by ectonucleotide pyrophosphatase/phosphodiesterase family member 1/3: ENPP1, ENPP3.
  Thiamin diphosphate <=> Thiamin monophosphate. Thiamin diphosphate + H2O <=> Thiamin monophosphate + Orthophosphate (R00615, EC 3.6.1.15). Catalysed by nucleoside-triphosphatase: NTPCR.
  1-Phosphatidyl-D-myo-inositol <=> Inositol 1-phosphate. 1-Phosphatidyl-D-myo-inositol + H2O <=> Inositol 1-phosphate + 1,2-Diacyl-sn-glycerol (R03332, EC 3.1.4.11). Catalysed by phosphatidylinositol phospholipase C, gamma-1: 129203291, PLCG1; phosphatidylinositol phospholipase C, delta: PLCD3, PLCD1, PLCD4; phosphatidylinositol phospholipase C, beta: PLCB1, PLCB4, PLCB2; phosphatidylinositol phospholipase C, gamma-2: PLCG2; phosphatidylinositol phospholipase C, epsilon: PLCE1; phosphatidylinositol phospholipase C, zeta: PLCZ1; phosphatidylinositol phospholipase C, eta: PLCH1, PLCH2.
  Inositol 1-phosphate <=> myo-Inositol. Inositol 1-phosphate + H2O <=> myo-Inositol + Orthophosphate (R01185, EC 3.1.3.25). Catalysed by myo-inositol-1(or 4)-monophosphatase: IMPA2, IMPA1.
  1-Phosphatidyl-D-myo-inositol <=> 1-Phosphatidyl-1D-myo-inositol 3-phosphate. ATP + 1-Phosphatidyl-D-myo-inositol <=> ADP + 1-Phosphatidyl-1D-myo-inositol 3-phosphate (R03362, EC 2.7.1.137, 2.7.1.154). Catalysed by phosphatidylinositol 3-kinase: PIK3C3 (129199109); phosphatidylinositol-4-phosphate 3-kinase: PIK3C2B (129196497), PIK3C2A (129207203), PIK3C2G (129210889).
  1-Phosphatidyl-D-myo-inositol <=> 1-Phosphatidyl-1D-myo-inositol 3-phosphate. 1-Phosphatidyl-1D-myo-inositol 3-phosphate + H2O <=> 1-Phosphatidyl-D-myo-inositol + Orthophosphate (R03363, EC 3.1.3.64). Catalysed by myotubularin: MTM1 (129211687).
  1-Phosphatidyl-D-myo-inositol <=> 1-Phosphatidyl-1D-myo-inositol 4-phosphate. 1-Phosphatidyl-1D-myo-inositol 4-phosphate + H2O <=> 1-Phosphatidyl-D-myo-inositol + Orthophosphate (R11680, EC 3.1.3.-). Catalysed by phosphatidylinositol 4-phosphatase: SACM1L (129203698); phosphatidylinositol 4-phosphatase: INPP5F (129208883).
  1-Phosphatidyl-1D-myo-inositol 4-phosphate <=> 1-Phosphatidyl-D-myo-inositol 4,5-bisphosphate. 1-Phosphatidyl-D-myo-inositol 4,5-bisphosphate + H2O <=> 1-Phosphatidyl-1D-myo-inositol 4-phosphate + Orthophosphate (R04404, EC 3.1.3.36). Catalysed by inositol polyphosphate 5-phosphatase INPP5B/F: INPP5B (129195758), OCRL (129211713); inositol polyphosphate 5-phosphatase INPP5E: INPP5E (129215523); synaptojanin: SYNJ1 (129201768), SYNJ2 (129203995).
  1-Phosphatidyl-1D-myo-inositol 4-phosphate <=> 1-Phosphatidyl-1D-myo-inositol 3,4-bisphosphate. ATP + 1-Phosphatidyl-1D-myo-inositol 4-phosphate <=> ADP + 1-Phosphatidyl-1D-myo-inositol 3,4-bisphosphate (R05795, EC 2.7.1.154). Catalysed by phosphatidylinositol-4-phosphate 3-kinase: PIK3C2B, PIK3C2A, PIK3C2G.
  1-Phosphatidyl-1D-myo-inositol 3,4-bisphosphate <=> 1-Phosphatidyl-1D-myo-inositol 3-phosphate. 1-Phosphatidyl-1D-myo-inositol 3,4-bisphosphate + H2O <=> 1-Phosphatidyl-1D-myo-inositol 3-phosphate + Orthophosphate (R07299, EC 3.1.3.66). Catalysed by inositol polyphosphate-4-phosphatase: INPP4A, INPP4B.
  (GlcN)1 (Ino(acyl)-P)1 (Man)3 (EtN)1 (P)1 <=> (GlcN)1 (Ino(acyl)-P)1 (Man)4 (EtN)1 (P)1. Dolichyl phosphate D-mannose + G00149 <=> Dolichyl phosphate + G00140 (R07129, EC 2.4.1.-). Catalysed by GPI mannosyltransferase 4: PIGZ (129210113).
  (GlcN)1 (Ino(acyl)-P)1 (Man)4 (EtN)1 (P)1 <=> (GlcN)1 (Ino(acyl)-P)1 (Man)4 (EtN)2 (P)2. Phosphatidylethanolamine + G00140 <=> 1,2-Diacyl-sn-glycerol + G00141 (R05923, EC 2.7.-.-). Catalysed by GPI ethanolamine phosphate transferase 2/3 subunit F: PIGF.
  (GlcN)1 (Ino(acyl)-P)1 (Man)4 (EtN)2 (P)2 <=> (GlcN)1 (Ino(acyl)-P)1 (Man)4 (EtN)3 (P)3. Phosphatidylethanolamine + G00141 <=> 1,2-Diacyl-sn-glycerol + G00151 (R05924, EC 2.7.-.-). Catalysed by GPI ethanolamine phosphate transferase 2/3 subunit F: PIGF; ethanolamine phosphate transferase 2 subunit G: PIGG.
  UDP-glucose <=> D-Glucose 1-phosphate. UDP-glucose + H2O <=> UMP + D-Glucose 1-phosphate (R00287, EC 3.6.1.9). Catalysed by ectonucleotide pyrophosphatase/phosphodiesterase family member 1/3: ENPP1, ENPP3.
  Sucrose <=> D-Glucose + D-Fructose. Sucrose + H2O <=> D-Fructose + D-Glucose (R00801, EC 3.2.1.20). Catalysed by lysosomal alpha-glucosidase: 129213035, GAA (129214659); neutral alpha-glucosidase C: GANC (129207551).
  D-Glucose 1-phosphate <=> alpha-D-Glucose 1,6-bisphosphate. 3-Phospho-D-glyceroyl phosphate + D-Glucose 1-phosphate <=> 3-Phospho-D-glycerate + alpha-D-Glucose 1,6-bisphosphate (R01660, EC 2.7.1.106). Catalysed by glucose-1,6-bisphosphate synthase: PGM2L1 (129210607).
  UDP-glucuronate <=> D-Glucuronate. UDP-glucuronate + H2O <=> UDP + D-Glucuronate (R08615, EC 2.4.1.17). Catalysed by glucuronosyltransferase: 129205595.
  D-Glucuronolactone <=> D-Glucarate. D-Glucuronolactone + NAD+ + 2 H2O <=> D-Glucarate + NADH + H+ (R02957, EC 1.2.1.3). Catalysed by aldehyde dehydrogenase family 9 member A1: ALDH9A1; aldehyde dehydrogenase family 7 member A1: ALDH7A1.
  (GlcNAc)3 (Man)3 (Asn)1 <=> (GlcNAc)3 (LFuc)1 (Man)3 (Asn)1. GDP-L-fucose + G00014 <=> GDP + G10770 (R09319, EC 2.4.1.68). Catalysed by glycoprotein 6-alpha-L-fucosyltransferase: FUT8.
  (Gal)1 (GlcNAc)3 (LFuc)1 (Man)3 (Asn)1 <=> (Gal)1 (GlcNAc)2 (LFuc)1 (Man)3 (Asn)1. G13057 + H2O <=> N-Acetyl-D-glucosamine + G13058 (R09323, EC 3.2.1.52). Catalysed by hexosaminidase: 129213439.
  Indole-3-acetaldehyde <=> Indole-3-acetate. Indole-3-acetaldehyde + NAD+ + H2O <=> Indole-3-acetate + NADH + H+ (R02678, EC 1.2.1.3). Catalysed by aldehyde dehydrogenase family 9 member A1: ALDH9A1; aldehyde dehydrogenase family 7 member A1: ALDH7A1.
  L-Tryptophan <=> Indolepyruvate. L-Tryptophan + H2O + Oxygen <=> Indolepyruvate + Ammonia + Hydrogen peroxide (R00677, EC 1.4.3.2). Catalysed by L-amino-acid oxidase: IL4I1.
  L-Formylkynurenine <=> Formylanthranilate. L-Formylkynurenine + H2O <=> Formylanthranilate + L-Alanine (R03936, EC 3.7.1.3). Catalysed by kynureninase: KYNU.
  Anthranilate <=> L-Kynurenine. L-Kynurenine + H2O <=> Anthranilate + L-Alanine (R00987, EC 3.7.1.3). Catalysed by kynureninase: KYNU.
  L-Kynurenine <=> 4-(2-Aminophenyl)-2,4-dioxobutanoate. L-Kynurenine + 2-Oxoglutarate <=> 4-(2-Aminophenyl)-2,4-dioxobutanoate + L-Glutamate (R01956, EC 2.6.1.7). Catalysed by kynurenine---oxoglutarate transaminase / cysteine-S-conjugate beta-lyase / glutamine---phenylpyruvate transaminase: KYAT3, KYAT1.
  3-Hydroxyanthranilate <=> Cinnavalininate. 2 3-Hydroxyanthranilate + 4 Oxygen <=> Cinnavalininate + 2 Superoxide + 2 Hydrogen peroxide + 2 H+ (R02670, EC 1.11.1.6). Catalysed by catalase: CAT.
  Nicotinate D-ribonucleotide <=> Nicotinate. Nicotinate D-ribonucleotide + Diphosphate + ADP + Orthophosphate <=> Nicotinate + 5-Phospho-alpha-D-ribose 1-diphosphate + ATP + H2O + H+ (R01724, EC 6.3.4.21). Catalysed by nicotinate phosphoribosyltransferase: NAPRT (129202886).
  1-Methylnicotinamide <=> N1-Methyl-4-pyridone-5-carboxamide. 1-Methylnicotinamide + Oxygen + H2O <=> N1-Methyl-4-pyridone-5-carboxamide + Hydrogen peroxide + H+ (R04085, EC 1.2.3.1). Catalysed by aldehyde oxidase: 129207996.
  1-Methylnicotinamide <=> N1-Methyl-2-pyridone-5-carboxamide. 1-Methylnicotinamide + Oxygen + H2O <=> N1-Methyl-2-pyridone-5-carboxamide + Hydrogen peroxide + H+ (R08408, EC 1.2.3.1). Catalysed by aldehyde oxidase: 129207996.
  Nicotinate D-ribonucleotide <=> Deamino-NAD+. Deamino-NAD+ + H2O <=> AMP + Nicotinate D-ribonucleotide (R03004, EC 3.6.1.22, 3.6.1.9). Catalysed by ectonucleotide pyrophosphatase/phosphodiesterase family member 1/3: ENPP1, ENPP3; NAD+ diphosphatase: NUDT12 (129199772), NUDT13 (129209026).
  Nicotinate D-ribonucleotide <=> Nicotinate D-ribonucleoside. Nicotinate D-ribonucleotide + H2O <=> Nicotinate D-ribonucleoside + Orthophosphate (R03346, EC 3.1.3.5). Catalysed by 5'-nucleotidase: NT5C1A, 129196771, NT5C1B, 129207592, NT5C2, NT5M, NT5C; 5'-nucleotidase: NT5E.
  Nicotinate D-ribonucleotide <=> Nicotinate D-ribonucleoside. Nicotinate D-ribonucleotide + ADP <=> Nicotinate D-ribonucleoside + ATP (R03347, EC 2.7.1.173). Catalysed by nicotinamide/nicotinate riboside kinase: NMRK2 (129197193), 129210689.
  NAD+ <=> Nicotinamide. NAD+ + H2O <=> Nicotinamide + ADP-ribose (R00102, EC 3.2.2.6). Catalysed by ADP-ribosyl cyclase 2: BST1 (129205779).
  NAD+ <=> NADP+. ATP + NAD+ <=> ADP + NADP+ (R00104, EC 2.7.1.23). Catalysed by NAD+ kinase: NADK2 (129199800), NADK (129215952).
  NAD+ <=> Nicotinamide. NAD+ + Histone N6-acetyl-L-lysine + H2O <=> Nicotinamide + Histone-L-lysine + O-Acetyl-ADP-ribose + H+ (R10633, EC 2.3.1.286). Catalysed by NAD-dependent protein deacetylase sirtuin 3: SIRT3 (129207449); NAD-dependent protein deacetylase sirtuin 5: SIRT5 (129203491); NAD-dependent protein deacetylase sirtuin 7: SIRT7 (129214568).
  NAD+ <=> Nicotinamide. NAD+ + Protein N6-acetyl-L-lysine + H2O <=> Nicotinamide + Protein lysine + O-Acetyl-ADP-ribose + H+ (R10634, EC 2.3.1.286). Catalysed by NAD-dependent protein deacetylase sirtuin 3: SIRT3; NAD-dependent protein deacetylase sirtuin 5: SIRT5; NAD-dependent protein deacetylase sirtuin 7: SIRT7.
  NAD+ <=> NADP+. NADPH + NAD+ + H+ <=> NADP+ + NADH + H+ (R13176, EC 7.1.1.1). Catalysed by proton-translocating NAD(P)+ transhydrogenase: NNT (129199097).
  dGDP <=> dGTP. dGTP + Pyruvate <=> dGDP + Phosphoenolpyruvate (R01858, EC 2.7.1.40). Catalysed by pyruvate kinase: PKM.
  dGDP <=> dGMP. ATP + dGMP <=> ADP + dGDP (R02090, EC 2.7.4.8). Catalysed by guanylate kinase: GUK1.
  dCDP <=> dCMP. ATP + dCMP <=> ADP + dCDP (R01665, EC 2.7.4.14). Catalysed by UMP-CMP kinase: CMPK1.
  Links Enzyme N6-(lipoyl)lysine + 4-Methyl-2-oxopentanoate and [Dihydrolipoyllysine-residue (2-methylpropanoyl)transferase] S-(3-methylbutanoyl)dihydrolipoyllysine. 4-Methyl-2-oxopentanoate + Enzyme N6-(lipoyl)lysine <=> [Dihydrolipoyllysine-residue (2-methylpropanoyl)transferase] S-(3-methylbutanoyl)dihydrolipoyllysine + CO2 (R01702, EC 1.2.4.4). Catalysed by 2-oxoisovalerate dehydrogenase E1 component subunit alpha: BCKDHA; 2-oxoisovalerate dehydrogenase E1 component subunit beta: BCKDHB.
  L-Arginine <=> N(omega)-Hydroxyarginine. L-Arginine + Oxygen + NADPH + H+ <=> N(omega)-Hydroxyarginine + NADP+ + H2O (R00558, EC 1.14.13.39). Catalysed by nitric-oxide synthase, brain: NOS1 (129213855); nitric-oxide synthase, inducible: NOS2 (129214919); nitric-oxide synthase, endothelial: NOS3 (129203399).
  N(omega)-Hydroxyarginine <=> Nitric oxide. NADPH + 2 N(omega)-Hydroxyarginine + 2 Oxygen + H+ <=> NADP+ + 2 Nitric oxide + 2 L-Citrulline + 2 H2O (R00111, EC 1.14.13.39). Catalysed by nitric-oxide synthase, brain: NOS1; nitric-oxide synthase, inducible: NOS2; nitric-oxide synthase, endothelial: NOS3.
  4-Guanidinobutanoate <=> 4-Aminobutanoate. L-Arginine + 4-Aminobutanoate <=> L-Ornithine + 4-Guanidinobutanoate (R01989, EC 2.1.4.1). Catalysed by glycine amidinotransferase: GATM.
  4-Aminobutanoate <=> Homocarnosine. ATP + L-Histidine + 4-Aminobutanoate <=> ADP + Orthophosphate + Homocarnosine (R01991, EC 6.3.2.11). Catalysed by carnosine synthase: CARNS1.
  4-Aminobutanoate <=> Homocarnosine. Homocarnosine + H2O <=> 4-Aminobutanoate + L-Histidine (R01992, EC 3.4.13.18, 3.4.13.20). Catalysed by beta-Ala-His dipeptidase: CNDP1; cytosolic nonspecific dipeptidase: CNDP2.
  D-Arginine <=> 5-Guanidino-2-oxopentanoate. D-Arginine + H2O + Oxygen <=> 5-Guanidino-2-oxopentanoate + Ammonia + Hydrogen peroxide (R02923, EC 1.4.3.3). Catalysed by D-amino-acid oxidase: DAO.
  L-Citrulline <=> L-Arginine. 2 L-Arginine + 4 Oxygen + 3 NADPH + 3 H+ <=> 2 Nitric oxide + 2 L-Citrulline + 3 NADP+ + 4 H2O (R00557, EC 1.14.13.39). Catalysed by nitric-oxide synthase, brain: NOS1; nitric-oxide synthase, inducible: NOS2; nitric-oxide synthase, endothelial: NOS3.
  Pyridoxamine phosphate <=> Pyridoxamine. ATP + Pyridoxamine <=> ADP + Pyridoxamine phosphate (R02493, EC 2.7.1.35). Catalysed by pyridoxine kinase: PDXK.
  Pyridoxamine phosphate <=> Pyridoxamine. Pyridoxamine + Orthophosphate <=> Pyridoxamine phosphate + H2O (R02494, EC 3.1.3.74). Catalysed by pyridoxal phosphatase: PDXP; pyridoxal phosphate phosphatase PHOSPHO2: PHOSPHO2.
  D-Gluconic acid <=> D-Glucono-1,5-lactone. D-Glucono-1,5-lactone + H2O <=> D-Gluconic acid (R01519, EC 3.1.1.17). Catalysed by gluconolactonase: 129201378.
  D-Gluconic acid <=> 6-Phospho-D-gluconate. ATP + D-Gluconic acid <=> ADP + 6-Phospho-D-gluconate (R01737, EC 2.7.1.12). Catalysed by gluconokinase: IDNK (129199403).
  Tryptamine <=> Indole-3-acetaldehyde. Tryptamine + H2O + Oxygen <=> Indole-3-acetaldehyde + Ammonia + Hydrogen peroxide (R02173, EC 1.4.3.4). Catalysed by monoamine oxidase: 129209666.
  Pregnenolone <=> 3beta-Hydroxypregn-5-en-20-one sulfate. Pregnenolone + Sulfate <=> 3beta-Hydroxypregn-5-en-20-one sulfate + H2O (R08942, EC 3.1.6.2). Catalysed by steryl-sulfatase: STS.
  Pregnenolone <=> 3beta-Hydroxypregn-5-en-20-one sulfate. Pregnenolone + 3'-Phosphoadenylyl sulfate <=> 3beta-Hydroxypregn-5-en-20-one sulfate + Adenosine 3',5'-bisphosphate (R08978, EC 2.8.2.2). Catalysed by alcohol sulfotransferase: 129198821.
  17alpha-Hydroxyprogesterone <=> Androstenedione. 17alpha-Hydroxyprogesterone + [Reduced NADPH---hemoprotein reductase] + Oxygen <=> Androstenedione + Acetate + [Oxidized NADPH---hemoprotein reductase] + H2O (R08518, EC 1.14.14.32). Catalysed by steroid 17alpha-monooxygenase / 17alpha-hydroxyprogesterone deacetylase: 129208836.
  Androstenedione <=> 5alpha-Androstane-3,17-dione. 5alpha-Androstane-3,17-dione + NADP+ <=> Androstenedione + NADPH + H+ (R10242, EC 1.3.1.22). Catalysed by 3-oxo-5-alpha-steroid 4-dehydrogenase 2: SRD5A2; 3-oxo-5-alpha-steroid 4-dehydrogenase 3 / polyprenol reductase: SRD5A3.
  Androsterone <=> 5alpha-Androstane-3,17-dione. Androsterone + NAD+ <=> 5alpha-Androstane-3,17-dione + NADH + H+ (R02476, EC 1.1.1.-). Catalysed by 11-cis-retinol dehydrogenase / 3alpha-hydroxysteroid dehydrogenase: RDH5.
  Androsterone <=> Androsterone glucuronide. Androsterone + UDP-glucuronate <=> Androsterone glucuronide + UDP (R02478, EC 2.4.1.17). Catalysed by glucuronosyltransferase: 129205595.
  Dehydroepiandrosterone <=> Dehydroepiandrosterone sulfate. Dehydroepiandrosterone sulfate + H2O <=> Dehydroepiandrosterone + Sulfate (R03404, EC 3.1.6.2). Catalysed by steryl-sulfatase: STS.
  Dehydroepiandrosterone <=> Dehydroepiandrosterone sulfate. 3'-Phosphoadenylyl sulfate + Dehydroepiandrosterone <=> Adenosine 3',5'-bisphosphate + Dehydroepiandrosterone sulfate (R03405, EC 2.8.2.2). Catalysed by alcohol sulfotransferase: 129198821.
  Estrone <=> Estradiol-17beta. Estradiol-17beta + NAD+ <=> Estrone + NADH + H+ (R02352, EC 1.1.1.62). Catalysed by 17beta-estradiol 17-dehydrogenase / 3alpha(17beta)-hydroxysteroid dehydrogenase (NAD+): HSD17B2; 17beta-estradiol 17-dehydrogenase / 3beta-hydroxysteroid 3-dehydrogenase: HSD17B7.
  Testosterone <=> Androstenediol. Testosterone + H+ + NADH <=> Androstenediol + NAD+ (R02499, EC 1.1.1.145, 5.3.3.1). Catalysed by 3beta-hydroxy-Delta5-steroid dehydrogenase / steroid Delta-isomerase: 129201967.
  Estriol <=> 16alpha-Hydroxyestrone. Estriol + NAD+ <=> 16alpha-Hydroxyestrone + NADH + H+ (R04681, EC 1.1.1.62). Catalysed by 17beta-estradiol 17-dehydrogenase / 3alpha(17beta)-hydroxysteroid dehydrogenase (NAD+): HSD17B2; 17beta-estradiol 17-dehydrogenase / 3beta-hydroxysteroid 3-dehydrogenase: HSD17B7.
  Estriol <=> 16alpha-Hydroxyestrone. Estriol + NADP+ <=> 16alpha-Hydroxyestrone + NADPH + H+ (R04682, EC 1.1.1.62). Catalysed by 17beta-estradiol 17-dehydrogenase / 3alpha(17beta)-hydroxysteroid dehydrogenase (NAD+): HSD17B2; 17beta-estradiol 17-dehydrogenase / 3beta-hydroxysteroid 3-dehydrogenase: HSD17B7.
  Estrone <=> Estradiol-17beta. Estradiol-17beta + NADP+ <=> Estrone + NADPH + H+ (R02353, EC 1.1.1.62). Catalysed by 17beta-estradiol 17-dehydrogenase / 3alpha(17beta)-hydroxysteroid dehydrogenase (NAD+): HSD17B2; 17beta-estradiol 17-dehydrogenase / 3beta-hydroxysteroid 3-dehydrogenase: HSD17B7.
  Thymine <=> Thymidine. Thymidine + Orthophosphate <=> Thymine + 2-Deoxy-D-ribose 1-phosphate (R01570, EC 2.4.2.4). Catalysed by thymidine phosphorylase: TYMP (129215678).
  Thymidine <=> dTMP. ATP + Thymidine <=> ADP + dTMP (R01567, EC 2.7.1.21). Catalysed by thymidine kinase: TK2 (129212147), TK1 (129214802).
  dTMP <=> dTDP. dTDP + H2O <=> dTMP + Orthophosphate (R02092, EC 3.6.1.5). Catalysed by apyrase: ENTPD3, ENTPD1, ENTPD8, 129215403.
  dTDP <=> dTTP. dTTP + H2O <=> dTDP + Orthophosphate (R02095, EC 3.6.1.5). Catalysed by apyrase: ENTPD3, ENTPD1, ENTPD8, 129215403.
  dTTP <=> dTMP. dTTP + H2O <=> dTMP + Diphosphate (R11323, EC 3.6.1.9, 3.6.1.-). Catalysed by ectonucleotide pyrophosphatase/phosphodiesterase family member 1/3: ENPP1, ENPP3; putative bifunctional nucleoside triphosphate pyrophosphatase / methyltransferase: ASMTL.
  Thymidine <=> dTMP. dTMP + H2O <=> Thymidine + Orthophosphate (R01569, EC 3.1.3.5, 3.1.3.89). Catalysed by 5'-nucleotidase: NT5C1A, 129196771, NT5C1B, 129207592, NT5C2, NT5M, NT5C; 5'-deoxynucleotidase: HDDC2; 5'-nucleotidase: NT5E.
  iGb4-Cer + UDP-N-acetyl-D-galactosamine <=> (Gal)2 (GalNAc)2 (Glc)1 (Cer)1. UDP-N-acetyl-D-galactosamine + iGb4-Cer <=> UDP + G02977 (R11322, EC 2.4.1.88). Catalysed by globoside alpha-N-acetylgalactosaminyltransferase: GBGT1 (129215391).
